Pantothenate and CoA biosynthesis in Streptococcus pseudopneumoniae IS7493
Subsystem of 1054460.4 (emmamglass/ProbioticsAndWomensHealth), a genome-scale metabolic model of Streptococcus pseudopneumoniae IS7493. It holds 12 reactions and 11 genes.
The model file names no subsystems; reactions are grouped by the subsystem or pathway that their identifiers have in BiGG, VMH, KEGG or MetaCyc, so a group may be only a fragment of its pathway.
Gene identifiers with a prefix, such as sdz:Asd1617_00381, appear to be sequence matches in KEGG and can belong to other species.

1. (R)-Pantoate:NADP+ 2-oxidoreductase, EC 1.1.1.169
   Pantoate + NADP <=> 2-Dehydropantoate + NADPH + H+  (cytosol)
   Genes: sdz:Asd1617_00381

2. CoA:apo-[acyl-carrier-protein] pantetheinephosphotransferase, EC 2.7.8.-, 2.7.8.7
   apo-ACP + CoA <=> Adenosine 3-5-bisphosphate + ACP  (cytosol)
   Genes: std:SPPN_08315

3. Acetolactate Synthase, EC 2.2.1.6
   2 Pyruvate + H+ => ALCTT + CO2  (cytosol)
   Genes: spn:SP_0446 or std:SPPN_02770

4. 2,3-Dihydroxy-3-Methylbutanoate:Nadp+ Oxidoreductase (Isomerizing), EC 1.1.1.86
   NADPH + H+ + ALCTT <=> 2,3-Dihydroxy-isovalerate + NADP  (cytosol)
   Genes: smb:smi_1823

5. 2,3-Dihydroxy-3-methylbutanoate hydro-lyase, EC 4.2.1.9
   2,3-Dihydroxy-isovalerate => H2O + 3-Methyl-2-oxobutanoate  (cytosol)
   Genes: std:SPPN_10820

6. ATP:pantothenate 4'-phosphotransferase, EC 2.7.1.33, 2.7.1.34
   Pantetheine + ATP <=> Phosphopantetheine + ADP + H+  (cytosol)
   Genes: std:SPPN_04240

7. Pantetheine-Phosphate Adenylyltransferase, EC 2.7.7.3
   Phosphopantetheine + ATP => Dephospho-CoA + PPi  (cytosol)
   Genes: std:SPPN_10105

8. Dephospho-Coa Kinase, EC 2.7.1.24
   ATP + Dephospho-CoA => ADP + CoA + H+  (cytosol)
   Genes: spd:SPD_0859

9. ATP:pantothenate 4'-phosphotransferase, EC 2.7.1.33
   PAN + ATP <=> 4-phosphopantothenate + ADP + H+  (cytosol)
   Genes: std:SPPN_04240

10. (R)-4'-Phosphopantothenate:L-Cysteine Ligase, EC 6.3.2.5
   4-phosphopantothenate + CTP + L-Cysteine => PPi + CMP + 2 H+ + (R)-4'-Phosphopantothenoyl-L-cysteine  (cytosol)
   Genes: std:SPPN_05960

11. N-[(R)-4'-Phosphopantothenoyl]-L-cysteine carboxy-lyase, EC 4.1.1.36
   (R)-4'-Phosphopantothenoyl-L-cysteine + H+ => CO2 + Phosphopantetheine  (cytosol)
   Genes: std:SPPN_05965

12. ATP:pantothenate 4'-phosphotransferase, EC 2.7.1.33
   N-Pantothenoylcysteine + ATP <=> ADP + H+ + (R)-4'-Phosphopantothenoyl-L-cysteine  (cytosol)
   Genes: std:SPPN_04240

Genes: sdz:Asd1617_00381, std:SPPN_10105, std:SPPN_05965, spd:SPD_0859, std:SPPN_08315, spn:SP_0446, std:SPPN_02770, smb:smi_1823, std:SPPN_10820, std:SPPN_04240, std:SPPN_05960